Nicotinate and nicotinamide metabolism in Bacteroides ovatus ATCC 8483
Subsystem of . (ModelSEED/MicrobiomeNotebooks), a genome-scale metabolic model of Bacteroides ovatus ATCC 8483. It holds 16 reactions and 16 genes.
The model file names no subsystems; reactions are grouped by the subsystem or pathway that their identifiers have in BiGG, VMH, KEGG or MetaCyc, so a group may be only a fragment of its pathway.

reaction | equation | compartment | EC | gene rule | PMID
NAD+ phosphohydrolase | H2O + NAD → AMP + 2 H+ + Nicotinamide ribonucleotide | cytosol | 3.6.1.22, 3.6.1.9 | EMALNL_22140 | -
Nicotinamide ribonucleotide phosphohydrolase | H2O + Nicotinamide ribonucleotide → Phosphate + N-Ribosylnicotinamide | cytosol | 3.1.3.5 | EMALNL_02130 or EMALNL_02135 or EMALNL_15635 or EMALNL_10375 | -
N-Ribosylnicotinamide:orthophosphate ribosyltransferase | Phosphate + N-Ribosylnicotinamide ⇌ H+ + Nicotinamide + Ribose 1-phosphate | cytosol | 2.4.2.1 | EMALNL_01195 or EMALNL_12665 | -
Nicotinate D-ribonucleoside:orthophosphate ribosyltransferase | Phosphate + Nicotinate D-ribonucleoside ⇌ H+ + Niacin + Ribose 1-phosphate | cytosol | 2.4.2.1 | EMALNL_01195 or EMALNL_12665 | -
nicotinic acid mononucleotide pyrophosphorylase | H2O + ATP + PRPP + Niacin → ADP + Phosphate + PPi + H+ + Nicotinate ribonucleotide | cytosol | 2.4.2.11, 6.3.4.21 | EMALNL_23670 | -
Nicotinate D-ribonucleotide phosphohydrolase | H2O + Nicotinate ribonucleotide → Phosphate + Nicotinate D-ribonucleoside | cytosol | 3.1.3.5 | EMALNL_02130 or EMALNL_02135 or EMALNL_15635 or EMALNL_10375 or EMALNL_20020 | -
Nicotinamide-D-ribonucleotide amidohydrolase | H2O + Nicotinamide ribonucleotide ⇌ NH3 + Nicotinate ribonucleotide | cytosol | 3.5.1.42 | EMALNL_17585 | -
ATP:nicotinamide-nucleotide adenylyltransferase | ATP + Nicotinate ribonucleotide ⇌ PPi + Deamido-NAD | cytosol | 2.7.7.1, 2.7.7.18 | EMALNL_23795 | -
Deamido-NAD+:L-glutamine amido-ligase (AMP-forming) | H2O + ATP + L-Glutamine + Deamido-NAD → NAD + PPi + AMP + L-Glutamate + 2 H+ | cytosol | 6.3.5.1 | EMALNL_14435 | -
deamido-NAD+:ammonia ligase (AMP-forming) | ATP + NH3 + Deamido-NAD → NAD + PPi + AMP + 2 H+ | cytosol | 6.3.1.5, 6.3.5.1 | EMALNL_14435 | -
Nicotinate D-ribonucleotide:diphosphate phosphoribosyltransferase | PPi + Nicotinate ribonucleotide ⇌ PRPP + Niacin | cytosol | 2.4.2.11 | EMALNL_23670 | -
Nicotinate-nucleotide:pyrophosphate phosphoribosyltransferase (carboxylating) | H+ + PRPP + Quinolinate → CO2 + PPi + Nicotinate ribonucleotide | cytosol | 2.4.2.19 | EMALNL_22230 | -
ATP:nicotinamide-nucleotide adenylyltransferase | ATP + Nicotinamide ribonucleotide → NAD + PPi | cytosol | 2.7.7.1, 2.7.7.18 | EMALNL_23795 | -
ATP:NAD+ 2'-phosphotransferase | ATP + NAD ⇌ NADP + ADP + H+ | cytosol | 2.7.1.23 | EMALNL_09110 | -
L-aspartate:oxygen oxidoreductase | O2 + L-Aspartate → H2O2 + H+ + Iminoaspartate | cytosol | 1.4.3.16 | EMALNL_05285 | -
glycerone phosphate:iminosuccinate alkyltransferase (cyclizing) | Glycerone-phosphate + Iminoaspartate → 2 H2O + Phosphate + Quinolinate | cytosol | 2.5.1.72 | EMALNL_05070 | -